# Metabolic pathways - Leclercia sp. W17 (part 8 of 10)
KEGG pathway lee01100
Organism: Leclercia sp. W17 (Prokaryotes > Bacteria > Enterobacteria > Leclercia)
Projected from a reference pathway through KEGG orthologs, so not all of it need apply to this organism.

[Further reactions]
  1-(5'-Phosphoribosyl)-5-amino-4-imidazolecarboxamide <=> 5-Amino-4-imidazolecarboxyamide. 1-(5'-Phosphoribosyl)-5-amino-4-imidazolecarboxamide + Diphosphate <=> 5-Amino-4-imidazolecarboxyamide + 5-Phospho-alpha-D-ribose 1-diphosphate (R04378, EC 2.4.2.7). Catalysed by adenine phosphoribosyltransferase: DVA44_18420.
  IMP <=> Inosine. ATP + Inosine <=> ADP + IMP (R01131, EC 2.7.1.73). Catalysed by inosine kinase: DVA44_18385.
  Hypoxanthine <=> Deoxyinosine. Deoxyinosine + Orthophosphate <=> Hypoxanthine + 2-Deoxy-D-ribose 1-phosphate (R02748, EC 2.4.2.1). Catalysed by purine-nucleoside phosphorylase: deoD.
  IMP <=> Hypoxanthine. IMP + Diphosphate <=> Hypoxanthine + 5-Phospho-alpha-D-ribose 1-diphosphate (R01132, EC 2.4.2.8). Catalysed by hypoxanthine phosphoribosyltransferase: DVA44_19965.
  IMP <=> GMP. IMP + Ammonia + NADP+ <=> GMP + NADPH + H+ (R01134, EC 1.7.1.7). Catalysed by GMP reductase: DVA44_20090.
  Dimethylallyl diphosphate <=> tRNA containing 6-isopentenyladenosine. Dimethylallyl diphosphate + tRNA adenine <=> Diphosphate + tRNA containing 6-isopentenyladenosine (R01122, EC 2.5.1.75). Catalysed by tRNA dimethylallyltransferase: DVA44_21720.
  3-Methyl-2-oxobutanoic acid <=> L-Valine. L-Valine + Pyruvate <=> 3-Methyl-2-oxobutanoic acid + L-Alanine (R01215, EC 2.6.1.66). Catalysed by valine--pyruvate aminotransferase: DVA44_00710; alanine-synthesizing transaminase: DVA44_06945.
  2-Oxobutanoate <=> Propanoyl-CoA. 2-Oxobutanoate + CoA <=> Propanoyl-CoA + Formate (R06987, EC 2.3.1.54). Catalysed by formate C-acetyltransferase: pflB.
  alpha-D-Glucose <=> D-Fructose (R00878, EC 5.3.1.5). Catalysed by xylose isomerase: xylA (DVA44_00755).
  D-Fructose <=> D-Fructose 6-phosphate. ATP + D-Fructose <=> ADP + D-Fructose 6-phosphate (R00760, EC 2.7.1.4). Catalysed by fructokinase: DVA44_18845.
  D-Fructose 1-phosphate <=> Glycerone phosphate. D-Fructose 1-phosphate <=> Glycerone phosphate + D-Glyceraldehyde (R02568, EC 4.1.2.13). Catalysed by fructose-bisphosphate aldolase, class II: DVA44_04090, DVA44_22170; fructose-bisphosphate aldolase, class I: DVA44_07680.
  D-Fructose 1-phosphate <=> D-Fructose 1,6-bisphosphate. ATP + D-Fructose 1-phosphate <=> ADP + D-Fructose 1,6-bisphosphate (R13203, EC 2.7.1.56). Catalysed by 1-phosphofructokinase: DVA44_07385.
  D-Mannose <=> D-Mannose 6-phosphate. Protein N(pi)-phospho-L-histidine + D-Mannose <=> Protein histidine + D-Mannose 6-phosphate (R02630, EC 2.7.1.191). Catalysed by mannose PTS system EIIAB component: DVA44_09420; mannose PTS system EIIC component: DVA44_09415; mannose PTS system EIID component: DVA44_09410.
  D-Fructose <=> D-Fructose 1-phosphate. Protein N(pi)-phospho-L-histidine + D-Fructose <=> Protein histidine + D-Fructose 1-phosphate (R03232, EC 2.7.1.202). Catalysed by fructose PTS system EIIA component: DVA44_19095; fructose PTS system EIIB component: DVA44_19100; fructose PTS system EIIBC or EIIC component: DVA44_07390, DVA44_19105.
  alpha-D-Glucose <=> beta-D-Glucose (R01602, EC 5.1.3.3). Catalysed by aldose 1-epimerase: DVA44_05980, galM.
  beta-D-Glucose <=> beta-D-Glucose 6-phosphate. ATP + beta-D-Glucose <=> ADP + beta-D-Glucose 6-phosphate (R01600, EC 2.7.1.2). Catalysed by glucokinase: DVA44_06590.
  alpha-D-Glucose 6-phosphate <=> alpha-D-Glucose. Protein N(pi)-phospho-L-histidine + D-Glucose <=> Protein histidine + alpha-D-Glucose 6-phosphate (R02738, EC 2.7.1.199). Catalysed by sugar PTS system EIIA component: DVA44_06445; glucose PTS system EIICB or EIICBA component: DVA44_14955; maltose/glucose PTS system EIICB component: DVA44_06085; glucose PTS system EIICBA or EIICB component: DVA44_18230.
  CTP <=> CMP. CTP + H2O <=> CMP + Diphosphate (R00515, EC 3.6.1.65, 3.6.1.9, 3.6.1.-). Catalysed by nucleoside triphosphate diphosphatase: DVA44_04735; nucleoside triphosphate pyrophosphatase: DVA44_02435; (d)CTP diphosphatase: DVA44_14290.
  CMP <=> Cytosine. CMP + H2O <=> Cytosine + D-Ribose 5-phosphate (R00510, EC 3.2.2.10). Catalysed by pyrimidine/purine-5'-nucleotide nucleosidase: DVA44_04670.
  CMP <=> Cytidine. CMP + H2O <=> Cytidine + Orthophosphate (R00511, EC 3.1.3.5, 3.1.3.-). Catalysed by 5'-nucleotidase: DVA44_17395; 5'/3'-nucleotidase: DVA44_04855; pyrimidine 5'-nucleotidase: DVA44_20695; 5'-nucleotidase / UDP-sugar diphosphatase: DVA44_18370.
  Cytidine <=> Uridine. Cytidine + H2O <=> Uridine + Ammonia (R01878, EC 3.5.4.5). Catalysed by cytidine deaminase: DVA44_07495.
  Uridine <=> Uracil. Uridine + H2O <=> Uracil + D-Ribose (R01080, EC 3.2.2.3, 3.2.2.8). Catalysed by pyrimidine-specific ribonucleoside hydrolase: DVA44_17490.
  Uracil <=> Cytosine. Cytosine + H2O <=> Uracil + Ammonia (R00974, EC 3.5.4.1). Catalysed by cytosine/creatinine deaminase: DVA44_01830.
  Uracil <=> Pseudouridine 5'-phosphate. Uracil + D-Ribose 5-phosphate <=> Pseudouridine 5'-phosphate + H2O (R01055, EC 4.2.1.70). Catalysed by pseudouridylate synthase: DVA44_07400.
  Cytidine <=> Cytosine. Cytidine + H2O <=> Cytosine + D-Ribose (R02137, EC 3.2.2.8). Catalysed by pyrimidine-specific ribonucleoside hydrolase: DVA44_17490.
  Cytidine <=> Cytosine. Cytidine + Orthophosphate <=> Cytosine + alpha-D-Ribose 1-phosphate (R02296, EC 2.4.2.2). Catalysed by purine/pyrimidine-nucleoside phosphorylase: DVA44_18855.
  CMP <=> Cytidine. ATP + Cytidine <=> ADP + CMP (R00513, EC 2.7.1.48). Catalysed by uridine kinase: DVA44_07800.
  CMP <=> Cytidine. UTP + Cytidine <=> UDP + CMP (R00516). Catalysed by uridine kinase: DVA44_07800.
  CMP <=> Cytidine. GTP + Cytidine <=> GDP + CMP (R00517, EC 2.7.1.48). Catalysed by uridine kinase: DVA44_07800.
  CMP <=> Cytidine. dATP + Cytidine <=> dADP + CMP (R01548). Catalysed by uridine kinase: DVA44_07800.
  CMP <=> Cytidine. dGTP + Cytidine <=> dGDP + CMP (R02091). Catalysed by uridine kinase: DVA44_07800.
  CMP <=> Cytidine. dCTP + Cytidine <=> dCDP + CMP (R02371). Catalysed by uridine kinase: DVA44_07800.
  CMP <=> Cytidine. dUTP + Cytidine <=> dUDP + CMP (R02372). Catalysed by uridine kinase: DVA44_07800.
  CDP <=> CMP. ATP + CMP <=> ADP + CDP (R00512, EC 2.7.4.25). Catalysed by CMP/dCMP kinase: DVA44_16025.
  dCTP <=> dCMP. dCTP + H2O <=> dCMP + Diphosphate (R01668, EC 3.6.1.65). Catalysed by (d)CTP diphosphatase: DVA44_14290.
  dCTP <=> dUTP. dCTP + H2O <=> dUTP + Ammonia (R02325, EC 3.5.4.13). Catalysed by dCTP deaminase: DVA44_07805.
  dUDP <=> dUMP. ATP + dUMP <=> ADP + dUDP (R02098, EC 2.7.4.9). Catalysed by dTMP kinase: DVA44_14970.
  dUTP <=> UTP. UTP + Formate <=> dUTP + CO2 + H2O (R11635, EC 1.1.98.6). Catalysed by ribonucleoside-triphosphate reductase (formate): DVA44_21365.
  CTP <=> dCTP. CTP + Formate <=> dCTP + CO2 + H2O (R11636, EC 1.1.98.6). Catalysed by ribonucleoside-triphosphate reductase (formate): DVA44_21365.
  Cadaverine <=> 5-Aminopentanal. Cadaverine + H2O + Oxygen <=> 5-Aminopentanal + Ammonia + Hydrogen peroxide (R06740, EC 1.4.3.21). Catalysed by primary-amine oxidase: DVA44_10855.
  L-Serine <=> D-Serine (R00589, EC 5.1.1.10). Catalysed by amino-acid racemase: DVA44_04455.
  D-Serine <=> Pyruvate. D-Serine <=> Pyruvate + Ammonia (R00221, EC 4.3.1.18). Catalysed by D-serine dehydratase: dsdA (DVA44_00125).
  L-Serine <=> Dehydroalanine. L-Serine <=> Dehydroalanine + H2O (R00590, EC 4.3.1.17). Catalysed by L-serine dehydratase: DVA44_04660, DVA44_09440.
  L-Serine <=> 5,10-Methylenetetrahydromethanopterin. L-Serine + 5,6,7,8-Tetrahydromethanopterin <=> 5,10-Methylenetetrahydromethanopterin + Glycine + H2O (R09099, EC 2.1.2.1). Catalysed by glycine hydroxymethyltransferase: DVA44_05945.
  D-Glycerate <=> 2-Hydroxy-3-oxopropanoate. D-Glycerate + NAD+ <=> 2-Hydroxy-3-oxopropanoate + NADH + H+ (R01745, EC 1.1.1.60). Catalysed by 2-hydroxy-3-oxopropionate reductase: DVA44_02965, DVA44_15665.
  D-Glycerate <=> 2-Hydroxy-3-oxopropanoate. D-Glycerate + NADP+ <=> 2-Hydroxy-3-oxopropanoate + NADPH + H+ (R01747, EC 1.1.1.60). Catalysed by 2-hydroxy-3-oxopropionate reductase: DVA44_02965, DVA44_15665.
  Chitin <=> N-Acetyl-D-glucosamine. Chitin + H2O <=> N-Acetyl-D-glucosamine + Chitin (R01206, EC 3.2.1.14). Catalysed by chitinase: DVA44_14335, DVA44_16245.
  Chitin <=> Chitobiose. Chitin + H2O <=> Chitobiose + Chitin (R02334, EC 3.2.1.14). Catalysed by chitinase: DVA44_14335, DVA44_16245.
  Chitobiose <=> N-Acetyl-D-glucosamine. Chitobiose + H2O <=> 2 N-Acetyl-D-glucosamine (R00022, EC 3.2.1.52). Catalysed by beta-N-acetylhexosaminidase: DVA44_14925; hexosaminidase: DVA44_21340.
  Uroporphyrinogen I <=> Coproporphyrinogen I. Uroporphyrinogen I <=> Coproporphyrinogen I + 4 CO2 (R04972, EC 4.1.1.37). Catalysed by uroporphyrinogen decarboxylase: DVA44_01030.
  Heme <=> Heme O. Heme + H2O + trans,trans-Farnesyl diphosphate <=> Heme O + Diphosphate (R07411, EC 2.5.1.141). Catalysed by heme o synthase: DVA44_18665.
  Hydroxyproline <=> L-1-Pyrroline-3-hydroxy-5-carboxylate. Hydroxyproline + NAD+ <=> L-1-Pyrroline-3-hydroxy-5-carboxylate + NADH + H+ (R03291, EC 1.5.1.2). Catalysed by pyrroline-5-carboxylate reductase: DVA44_18880.
  Hydroxyproline <=> L-1-Pyrroline-3-hydroxy-5-carboxylate. Hydroxyproline + NADP+ <=> L-1-Pyrroline-3-hydroxy-5-carboxylate + NADPH + H+ (R03293, EC 1.5.1.2). Catalysed by pyrroline-5-carboxylate reductase: DVA44_18880.
  alpha-D-Ribose 1-phosphate <=> D-Ribose 5-phosphate (R01057, EC 5.4.2.2, 5.4.2.7). Catalysed by phosphoglucomutase: DVA44_17330; phosphopentomutase: deoB (DVA44_20640).
  UMP <=> UTP. UTP + H2O <=> UMP + Diphosphate (R00662, EC 3.6.1.9, 3.6.1.-). Catalysed by nucleoside triphosphate diphosphatase: DVA44_04735; nucleoside triphosphate pyrophosphatase: DVA44_02435; UTP pyrophosphatase: DVA44_03085.
  UMP <=> Uridine. UMP + H2O <=> Uridine + Orthophosphate (R00963, EC 3.1.3.5, 3.1.3.-). Catalysed by 5'-nucleotidase: DVA44_17395; 5'/3'-nucleotidase: DVA44_04855; pyrimidine 5'-nucleotidase: DVA44_20695; 5'-nucleotidase / UDP-sugar diphosphatase: DVA44_18370.
  UMP <=> Uracil. UMP + Diphosphate <=> Uracil + 5-Phospho-alpha-D-ribose 1-diphosphate (R00966, EC 2.4.2.9). Catalysed by uracil phosphoribosyltransferase: DVA44_06250.
  UMP <=> Uridine. UTP + Uridine <=> UDP + UMP (R00967). Catalysed by uridine kinase: DVA44_07800.
  UMP <=> Uridine. GTP + Uridine <=> GDP + UMP (R00968, EC 2.7.1.48). Catalysed by uridine kinase: DVA44_07800.
  UMP <=> Uridine. ITP + Uridine <=> IDP + UMP (R00970). Catalysed by uridine kinase: DVA44_07800.
  UMP <=> Uridine. dGTP + Uridine <=> dGDP + UMP (R01880). Catalysed by uridine kinase: DVA44_07800.
  UMP <=> Uridine. dTTP + Uridine <=> dTDP + UMP (R02097). Catalysed by uridine kinase: DVA44_07800.
  UMP <=> Uridine. dCTP + Uridine <=> dCDP + UMP (R02327). Catalysed by uridine kinase: DVA44_07800.
  UMP <=> Uridine. dUTP + Uridine <=> dUDP + UMP (R02332). Catalysed by uridine kinase: DVA44_07800.
  UMP <=> Uracil. UMP + H2O <=> Uracil + D-Ribose 5-phosphate (R12955, EC 3.2.2.10). Catalysed by pyrimidine/purine-5'-nucleotide nucleosidase: DVA44_04670.
  Riboflavin <=> FMN. FMN + H2O <=> Riboflavin + Orthophosphate (R00548, EC 3.1.3.102). Catalysed by FMN hydrolase / 5-amino-6-(5-phospho-D-ribitylamino)uracil phosphatase: DVA44_16480; FMN hydrolase / 5-amino-6-(5-phospho-D-ribitylamino)uracil phosphatase: DVA44_22710.
  Thiamin diphosphate <=> Thiamin monophosphate. Thiamin diphosphate + H2O <=> Thiamin monophosphate + Orthophosphate (R00615, EC 3.6.1.-). Catalysed by ribosome biogenesis GTPase / thiamine phosphate phosphatase: DVA44_21770.
  Thiamin diphosphate <=> Thiamin triphosphate. Thiamin diphosphate + ADP <=> Thiamin triphosphate + AMP (R11319, EC 2.7.4.3). Catalysed by adenylate kinase: DVA44_18395.
  Inositol 1-phosphate <=> myo-Inositol. Inositol 1-phosphate + H2O <=> myo-Inositol + Orthophosphate (R01185, EC 3.1.3.25). Catalysed by myo-inositol-1(or 4)-monophosphatase: DVA44_06010.
  Menaquinone <=> Menaquinol. Menaquinone + H+ + NADH <=> Menaquinol + NAD+ (R02964, EC 1.6.5.2). Catalysed by NAD(P)H dehydrogenase (quinone): DVA44_11995; NAD(P)H dehydrogenase (quinone): DVA44_15465; NAD(P)H dehydrogenase (quinone): DVA44_21540.
  2-Polyprenyl-6-methoxyphenol <=> 2-Polyprenyl-6-methoxy-1,4-benzoquinone. 2-Polyprenyl-6-methoxyphenol + Oxygen <=> 2-Polyprenyl-6-methoxy-1,4-benzoquinone + H2O (R08773, EC 1.14.13.-). Catalysed by 2-octaprenyl-6-methoxyphenol hydroxylase: DVA44_04165.
  2-Polyprenyl-6-methoxy-1,4-benzoquinone <=> 2-Polyprenyl-3-methyl-6-methoxy-1,4-benzoquinone. 2-Polyprenyl-6-methoxy-1,4-benzoquinone + S-Adenosyl-L-methionine <=> 2-Polyprenyl-3-methyl-6-methoxy-1,4-benzoquinone + S-Adenosyl-L-homocysteine (R08774). Catalysed by demethylmenaquinone methyltransferase / 2-methoxy-6-polyprenyl-1,4-benzoquinol methylase: DVA44_22610.
  2-Polyprenyl-3-methyl-6-methoxy-1,4-benzoquinone <=> 2-Polyprenyl-3-methyl-5-hydroxy-6-methoxy-1,4-benzoquinone. 2-Polyprenyl-3-methyl-6-methoxy-1,4-benzoquinone + Reduced acceptor + Oxygen <=> 2-Polyprenyl-3-methyl-5-hydroxy-6-methoxy-1,4-benzoquinone + Acceptor + H2O (R08775, EC 1.14.13.-). Catalysed by 3-demethoxyubiquinol 3-hydroxylase: DVA44_17440.
  Links Ubiquinol and Ubiquinone. 2 Ubiquinol + Oxygen + 4 H+ <=> 2 Ubiquinone + 2 H2O + 4 H+ (R11325, EC 7.1.1.7). Catalysed by cytochrome bd ubiquinol oxidase subunit I: DVA44_05415, DVA44_11535, DVA44_17190; cytochrome bd ubiquinol oxidase subunit II: cydB (DVA44_05410), cydB (DVA44_11530), DVA44_17185.
  Links Ubiquinol and Ubiquinone. 2 Ubiquinol + Oxygen + 8 H+ <=> 2 Ubiquinone + 2 H2O + 8 H+ (R11335, EC 7.1.1.3). Catalysed by cytochrome o ubiquinol oxidase subunit II: DVA44_18645; cytochrome o ubiquinol oxidase subunit I: DVA44_18650.
  L-Homocysteine <=> L-Methionine. S-Methyl-L-methionine + L-Homocysteine <=> 2 L-Methionine (R11063, EC 2.1.1.10). Catalysed by homocysteine S-methyltransferase: DVA44_19015.
  meso-2,6-Diaminoheptanedioate <=> UDP-N-acetylmuramoyl-L-alanyl-gamma-D-glutamyl-meso-2,6-diaminopimelate. ATP + UDP-N-acetylmuramoyl-L-alanyl-D-glutamate + meso-2,6-Diaminoheptanedioate <=> ADP + Orthophosphate + UDP-N-acetylmuramoyl-L-alanyl-gamma-D-glutamyl-meso-2,6-diaminopimelate (R02788, EC 6.3.2.13). Catalysed by UDP-N-acetylmuramoyl-L-alanyl-D-glutamate--2,6-diaminopimelate ligase: DVA44_20180.
  UDP-N-acetylmuramoyl-L-alanyl-gamma-D-glutamyl-meso-2,6-diaminopimelate <=> UDP-N-acetylmuramoyl-L-alanyl-D-glutamyl-6-carboxy-L-lysyl-D-alanyl-D-alanine. ATP + UDP-N-acetylmuramoyl-L-alanyl-gamma-D-glutamyl-meso-2,6-diaminopimelate + D-Alanyl-D-alanine <=> ADP + Orthophosphate + UDP-N-acetylmuramoyl-L-alanyl-D-glutamyl-6-carboxy-L-lysyl-D-alanyl-D-alanine (R04617, EC 6.3.2.10). Catalysed by UDP-N-acetylmuramoyl-tripeptide--D-alanyl-D-alanine ligase: DVA44_20175.
  UDP-N-acetylmuramoyl-L-alanyl-D-glutamyl-6-carboxy-L-lysyl-D-alanyl-D-alanine <=> Undecaprenyl-diphospho-N-acetylmuramoyl-L-alanyl-D-glutamyl-meso-2,6-diaminopimeloyl-D-alanyl-D-alanine. UDP-N-acetylmuramoyl-L-alanyl-D-glutamyl-6-carboxy-L-lysyl-D-alanyl-D-alanine + di-trans,poly-cis-Undecaprenyl phosphate <=> UMP + Undecaprenyl-diphospho-N-acetylmuramoyl-L-alanyl-D-glutamyl-meso-2,6-diaminopimeloyl-D-alanyl-D-alanine (R05630, EC 2.7.8.13). Catalysed by phospho-N-acetylmuramoyl-pentapeptide-transferase: DVA44_20170.
  Undecaprenyl-diphospho-N-acetylmuramoyl-L-alanyl-D-glutamyl-meso-2,6-diaminopimeloyl-D-alanyl-D-alanine <=> Undecaprenyl-diphospho-N-acetylmuramoyl-(N-acetylglucosamine)-L-alanyl-D-glutamyl-meso-2,6-diaminopimeloyl-D-alanyl-D-alanine. Undecaprenyl-diphospho-N-acetylmuramoyl-L-alanyl-D-glutamyl-meso-2,6-diaminopimeloyl-D-alanyl-D-alanine + UDP-N-acetyl-alpha-D-glucosamine <=> Undecaprenyl-diphospho-N-acetylmuramoyl-(N-acetylglucosamine)-L-alanyl-D-glutamyl-meso-2,6-diaminopimeloyl-D-alanyl-D-alanine + UDP (R05032, EC 2.4.1.227). Catalysed by UDP-N-acetylglucosamine--N-acetylmuramyl-(pentapeptide) pyrophosphoryl-undecaprenol N-acetylglucosamine transferase: murG (DVA44_20155).
  UDP-glucose <=> D-Glucose 1-phosphate. UDP-glucose + H2O <=> UMP + D-Glucose 1-phosphate (R00287, EC 3.6.1.9). Catalysed by nucleoside triphosphate diphosphatase: DVA44_04735.
  Sucrose <=> D-Glucose + D-Fructose. Sucrose + H2O <=> D-Fructose + D-Glucose (R00801, EC 3.2.1.20). Catalysed by alpha-glucosidase: DVA44_03765, DVA44_18810.
  alpha,alpha-Trehalose <=> D-Glucose. alpha,alpha-Trehalose + H2O <=> 2 D-Glucose (R00010, EC 3.2.1.28). Catalysed by alpha,alpha-trehalase: DVA44_01155.
  UDP-glucose <=> alpha,alpha'-Trehalose 6-phosphate. UDP-glucose + alpha-D-Glucose 6-phosphate <=> UDP + alpha,alpha'-Trehalose 6-phosphate (R02737, EC 2.4.1.15). Catalysed by trehalose 6-phosphate synthase: DVA44_08995.
  alpha,alpha'-Trehalose 6-phosphate <=> D-Glucose. H2O + alpha,alpha'-Trehalose 6-phosphate <=> D-Glucose + D-Glucose 6-phosphate (R00837, EC 3.2.1.122, 3.2.1.93). Catalysed by trehalose-6-phosphate hydrolase: treC (DVA44_21360); maltose-6'-phosphate glucosidase: DVA44_06080.
  alpha,alpha'-Trehalose 6-phosphate <=> alpha,alpha-Trehalose. alpha,alpha'-Trehalose 6-phosphate + H2O <=> alpha,alpha-Trehalose + Orthophosphate (R02778, EC 3.1.3.12). Catalysed by trehalose 6-phosphate phosphatase: DVA44_08990.
  UDP-glucose <=> Cellulose. UDP-glucose + Cellulose <=> UDP + Cellulose (R02889, EC 2.4.1.12). Catalysed by cellulose synthase (UDP-forming): bcsA (DVA44_03185).
  Cellobiose <=> D-Glucose. Cellobiose + H2O <=> 2 D-Glucose (R00306, EC 3.2.1.21). Catalysed by beta-glucosidase: DVA44_07560.
  Cellodextrin <=> Cellobiose. Cellodextrin + (n-2) H2O <=> (n-2) D-Glucose + Cellobiose (R02887, EC 3.2.1.21). Catalysed by beta-glucosidase: DVA44_07560.
  beta-D-Glucoside <=> D-Glucose. beta-D-Glucoside + H2O <=> D-Glucose + ROH (R03527, EC 3.2.1.21). Catalysed by beta-glucosidase: DVA44_07560.
  D-Glucuronolactone <=> D-Glucarate. D-Glucuronolactone + NAD+ + 2 H2O <=> D-Glucarate + NADH + H+ (R02957, EC 1.2.1.3). Catalysed by aldehyde dehydrogenase (NAD+): DVA44_21060.
  D-Glucarate <=> 5-Dehydro-4-deoxy-D-glucarate. D-Glucarate <=> 5-Dehydro-4-deoxy-D-glucarate + H2O (R02752, EC 4.2.1.40). Catalysed by glucarate dehydratase: gudD (DVA44_04710).
  5-Dehydro-4-deoxy-D-glucarate <=> 2-Hydroxy-3-oxopropanoate. 5-Dehydro-4-deoxy-D-glucarate <=> Pyruvate + 2-Hydroxy-3-oxopropanoate (R02754, EC 4.1.2.20). Catalysed by 2-dehydro-3-deoxyglucarate aldolase: DVA44_02960.
  D-Glucarate <=> 2-Dehydro-3-deoxy-D-glucarate. D-Glucarate <=> 2-Dehydro-3-deoxy-D-glucarate + H2O (R08056, EC 4.2.1.40). Catalysed by glucarate dehydratase: gudD.
  L-Gulonate <=> D-Fructuronate. L-Gulonate + NAD+ <=> D-Fructuronate + NADH + H+ (R10848, EC 1.1.1.380). Catalysed by L-gulonate 5-dehydrogenase: DVA44_12640.
  L-Xylulose <=> L-Xylulose 1-phosphate. ATP + L-Xylulose <=> ADP + L-Xylulose 1-phosphate (R01902, EC 2.7.1.5). Catalysed by rhamnulokinase: DVA44_23225.
  L-Xylulose 1-phosphate <=> Glycolaldehyde. L-Xylulose 1-phosphate <=> Glycerone phosphate + Glycolaldehyde (R01785, EC 4.1.2.19). Catalysed by rhamnulose-1-phosphate aldolase: DVA44_23235.
  L-Arabinose <=> L-Ribulose (R01761, EC 5.3.1.4). Catalysed by L-arabinose isomerase: DVA44_20295.
  O-Succinyl-L-homoserine <=> 2-Oxobutanoate. O-Succinyl-L-homoserine + H2O <=> 2-Oxobutanoate + Succinate + Ammonia (R00999, EC 2.5.1.48). Catalysed by cystathionine gamma-synthase: DVA44_23065.
  O-Succinyl-L-homoserine <=> L-Homocysteine. O-Succinyl-L-homoserine + Hydrogen sulfide <=> L-Homocysteine + Succinate (R01288, EC 2.5.1.48). Catalysed by cystathionine gamma-synthase: DVA44_23065.
  Indolepyruvate <=> Indole-3-acetaldehyde. Indolepyruvate <=> Indole-3-acetaldehyde + CO2 (R01974, EC 4.1.1.74). Catalysed by indolepyruvate decarboxylase: ipdC (DVA44_06580).
  Indole-3-acetaldehyde <=> Indole-3-acetate. Indole-3-acetaldehyde + NAD+ + H2O <=> Indole-3-acetate + NADH + H+ (R02678, EC 1.2.1.3). Catalysed by aldehyde dehydrogenase (NAD+): DVA44_21060.
  (Indol-3-yl)acetamide <=> Indole-3-acetate. (Indol-3-yl)acetamide + H2O <=> Indole-3-acetate + Ammonia (R03096, EC 3.5.1.4, 3.5.1.-). Catalysed by amidase: DVA44_09625; indoleacetamide hydrolase: DVA44_13760.
  Phenylacetyl-CoA <=> Phenylacetic acid. Phenylacetyl-CoA + H2O <=> Phenylacetic acid + CoA (R09840, EC 3.1.2.-). Catalysed by acyl-CoA thioesterase: paaD (DVA44_10905).
  3-Oxoadipyl-CoA <=> 3-Oxoadipate. Succinyl-CoA + 3-Oxoadipate <=> Succinate + 3-Oxoadipyl-CoA (R02990, EC 2.8.3.6). Catalysed by 3-oxoadipate CoA-transferase, alpha subunit: DVA44_09675; 3-oxoadipate CoA-transferase, beta subunit: DVA44_09680.
  3,4-Dihydroxyphenylacetaldehyde <=> 3,4-Dihydroxyphenylacetate. 3,4-Dihydroxyphenylacetaldehyde + NAD+ + H2O <=> 3,4-Dihydroxyphenylacetate + NADH + H+ (R03300, EC 1.2.1.39). Catalysed by phenylacetaldehyde dehydrogenase: DVA44_10840.
  3-Hydroxyanthranilate <=> Cinnavalininate. 2 3-Hydroxyanthranilate + 4 Oxygen <=> Cinnavalininate + 2 Superoxide + 2 Hydrogen peroxide + 2 H+ (R02670, EC 1.11.1.21, 1.11.1.6). Catalysed by catalase: DVA44_14165; catalase-peroxidase: katG.
  Nicotinate D-ribonucleotide <=> Nicotinate. Nicotinate D-ribonucleotide + Diphosphate + ADP + Orthophosphate <=> Nicotinate + 5-Phospho-alpha-D-ribose 1-diphosphate + ATP + H2O + H+ (R01724, EC 6.3.4.21). Catalysed by nicotinate phosphoribosyltransferase: pncB (DVA44_15885).
  Nicotinate <=> Nicotinamide. Nicotinamide + H2O <=> Nicotinate + Ammonia (R01268, EC 3.5.1.19). Catalysed by nicotinamidase/pyrazinamidase: DVA44_14330.
  Nicotinate D-ribonucleotide <=> Deamino-NAD+. Deamino-NAD+ + H2O <=> AMP + Nicotinate D-ribonucleotide (R03004, EC 3.6.1.22, 3.6.1.9). Catalysed by NAD+ diphosphatase: DVA44_01025; nucleoside triphosphate diphosphatase: DVA44_04735.
  Nicotinate D-ribonucleotide <=> Nicotinate D-ribonucleoside. Nicotinate D-ribonucleotide + H2O <=> Nicotinate D-ribonucleoside + Orthophosphate (R03346, EC 3.1.3.5). Catalysed by 5'-nucleotidase: DVA44_17395; 5'/3'-nucleotidase: DVA44_04855; 5'-nucleotidase / UDP-sugar diphosphatase: DVA44_18370.
  Nicotinate D-ribonucleoside <=> Nicotinate. Nicotinate D-ribonucleoside + Orthophosphate <=> Nicotinate + alpha-D-Ribose 1-phosphate + H+ (R02295, EC 2.4.2.1). Catalysed by purine-nucleoside phosphorylase: deoD.
  NAD+ <=> NADP+. ATP + NAD+ <=> ADP + NADP+ (R00104, EC 2.7.1.23). Catalysed by NAD+ kinase: DVA44_05595.
  NAD+ <=> NADP+. NADPH + NAD+ <=> NADP+ + NADH (R00112, EC 1.6.1.1). Catalysed by NAD(P) transhydrogenase: DVA44_22995.
  NAD+ <=> Nicotinamide. NAD+ + Histone N6-acetyl-L-lysine + H2O <=> Nicotinamide + Histone-L-lysine + O-Acetyl-ADP-ribose + H+ (R10633, EC 2.3.1.286). Catalysed by NAD-dependent protein deacetylase/lipoamidase: DVA44_14860.
  NAD+ <=> Nicotinamide. NAD+ + Protein N6-acetyl-L-lysine + H2O <=> Nicotinamide + Protein lysine + O-Acetyl-ADP-ribose + H+ (R10634, EC 2.3.1.286). Catalysed by NAD-dependent protein deacetylase/lipoamidase: DVA44_14860.
  NAD+ <=> NADP+. NADPH + NAD+ + H+ <=> NADP+ + NADH + H+ (R13176, EC 7.1.1.1). Catalysed by proton-translocating NAD(P)+ transhydrogenase subunit alpha: pntA (DVA44_13030); proton-translocating NAD(P)+ transhydrogenase subunit beta: DVA44_13025.
  dGDP <=> dGTP. dGTP + Pyruvate <=> dGDP + Phosphoenolpyruvate (R01858, EC 2.7.1.40). Catalysed by pyruvate kinase: pyk, DVA44_13890.
  dGDP <=> dGMP. ATP + dGMP <=> ADP + dGDP (R02090, EC 2.7.4.8). Catalysed by guanylate kinase: DVA44_00410.
  dCDP <=> dCMP. ATP + dCMP <=> ADP + dCDP (R01665, EC 2.7.4.25). Catalysed by CMP/dCMP kinase: DVA44_16025.
  2-(alpha-D-Mannosyl)-3-phosphoglycerate <=> 2-O-(alpha-D-Mannosyl)-D-glycerate. 2-(alpha-D-Mannosyl)-3-phosphoglycerate + H2O <=> 2-O-(alpha-D-Mannosyl)-D-glycerate + Orthophosphate (R05790, EC 3.1.3.70). Catalysed by mannosyl-3-phosphoglycerate phosphatase: DVA44_08215.
  L-Alanine <=> D-Alanine (R00401, EC 5.1.1.1). Catalysed by alanine racemase: alr (DVA44_09545), alr (DVA44_22315).
  Formate <=> CO2. Formate + NAD+ <=> H+ + CO2 + NADH (R00519, EC 1.17.1.9). Catalysed by formate dehydrogenase major subunit: DVA44_23310, fdnG (DVA44_23315); formate dehydrogenase iron-sulfur subunit: fdxH (DVA44_23320); formate dehydrogenase subunit gamma: DVA44_23325.
  4-Guanidinobutanamide <=> 4-Guanidinobutanoate. 4-Guanidinobutanamide + H2O <=> 4-Guanidinobutanoate + Ammonia (R03180, EC 3.5.1.4). Catalysed by amidase: DVA44_09625.
  L-Arginine <=> D-Arginine (R00567, EC 5.1.1.10). Catalysed by amino-acid racemase: DVA44_04455.
  Indole <=> L-Tryptophan. L-Tryptophan + H2O <=> Indole + Pyruvate + Ammonia (R00673, EC 4.1.99.1). Catalysed by tryptophanase: tnaA (DVA44_23740).
  Indole <=> L-Tryptophan. L-Serine + Indole <=> L-Tryptophan + H2O (R00674, EC 4.2.1.20). Catalysed by tryptophan synthase alpha chain: DVA44_10365; tryptophan synthase beta chain: trpB.
  3-Dehydroshikimate <=> Shikimate. Shikimate + PQQ <=> 3-Dehydroshikimate + PQQH2 (R02415, EC 1.1.5.8). Catalysed by quinate dehydrogenase (quinone): DVA44_11390, DVA44_16620.
  Pyridoxal phosphate <=> Pyridoxamine phosphate. Pyridoxamine phosphate + H2O + Oxygen <=> Pyridoxal phosphate + Ammonia + Hydrogen peroxide (R00277, EC 1.4.3.5). Catalysed by pyridoxamine 5'-phosphate oxidase: pdxH.
  Pyridoxamine phosphate <=> Pyridoxamine. ATP + Pyridoxamine <=> ADP + Pyridoxamine phosphate (R02493, EC 2.7.1.35). Catalysed by pyridoxine kinase: DVA44_06440, DVA44_13590.
  D-Glucono-1,5-lactone <=> D-Glucose. D-Glucose + Ubiquinone <=> D-Glucono-1,5-lactone + Ubiquinol (R06620, EC 1.1.5.2). Catalysed by quinoprotein glucose dehydrogenase: DVA44_15685, DVA44_19970.
  D-Gluconic acid <=> 6-Phospho-D-gluconate. ATP + D-Gluconic acid <=> ADP + 6-Phospho-D-gluconate (R01737, EC 2.7.1.12). Catalysed by gluconokinase: DVA44_01550.
  2-Dehydro-3-deoxy-D-gluconate <=> (4S)-4,6-Dihydroxy-2,5-dioxohexanoate. 2-Dehydro-3-deoxy-D-gluconate + NAD+ <=> (4S)-4,6-Dihydroxy-2,5-dioxohexanoate + NADH + H+ (R01542, EC 1.1.1.127). Catalysed by 2-dehydro-3-deoxy-D-gluconate 5-dehydrogenase: kduD (DVA44_04410), kduD (DVA44_14145).
  O-Phospho-L-serine <=> L-Cysteine. O-Phospho-L-serine + Hydrogen sulfide <=> L-Cysteine + Orthophosphate (R07274, EC 2.5.1.47). Catalysed by cysteine synthase: cysK.
  Thiamine <=> Thiamin monophosphate. ATP + Thiamine <=> ADP + Thiamin monophosphate (R02134, EC 2.7.1.89). Catalysed by thiamine kinase: DVA44_14930.
  Thymine <=> Thymidine. Thymidine + Orthophosphate <=> Thymine + 2-Deoxy-D-ribose 1-phosphate (R01570, EC 2.4.2.2, 2.4.2.4). Catalysed by thymidine phosphorylase: deoA (DVA44_20645); purine/pyrimidine-nucleoside phosphorylase: DVA44_18855.
  Thymidine <=> dTMP. ATP + Thymidine <=> ADP + dTMP (R01567, EC 2.7.1.21). Catalysed by thymidine kinase: DVA44_10000.
  dTTP <=> dTMP. dTTP + H2O <=> dTMP + Diphosphate (R11323, EC 3.6.1.9, 3.6.1.-). Catalysed by nucleoside triphosphate diphosphatase: DVA44_04735; nucleoside triphosphate pyrophosphatase: DVA44_02435.
  dTMP <=> Thymine. dTMP + H2O <=> Thymine + 2-Deoxy-D-ribose 1-phosphate (R12956, EC 3.2.2.10). Catalysed by pyrimidine/purine-5'-nucleotide nucleosidase: DVA44_04670.
  Thymidine <=> dTMP. dTMP + H2O <=> Thymidine + Orthophosphate (R01569, EC 3.1.3.5, 3.1.3.89, 3.1.3.-). Catalysed by 5'-nucleotidase: DVA44_17395; 5'/3'-nucleotidase: DVA44_04855; 5'-deoxynucleotidase: DVA44_06940; pyrimidine 5'-nucleotidase: DVA44_20695; 5'-nucleotidase / UDP-sugar diphosphatase: DVA44_18370.
  7,8-Diaminononanoate <=> 8-Amino-7-(carboxyamino)nonanoate. 7,8-Diaminononanoate + CO2 <=> 8-Amino-7-(carboxyamino)nonanoate (R12933, EC 6.3.3.3). Catalysed by dethiobiotin synthetase: DVA44_12910, DVA44_16955.
  3-Hydroxypimeloyl-CoA <=> 3-Oxopimeloyl-CoA. 3-Hydroxypimeloyl-CoA + NAD+ <=> 3-Oxopimeloyl-CoA + NADH + H+ (R05305, EC 1.1.1.35). Catalysed by 3-hydroxyacyl-CoA dehydrogenase / enoyl-CoA hydratase / 3-hydroxybutyryl-CoA epimerase: fadJ; 3-hydroxyacyl-CoA dehydrogenase / enoyl-CoA hydratase / 3-hydroxybutyryl-CoA epimerase / enoyl-CoA isomerase: fadB.
